Pyruvate metabolism in Gardnerella pickettii JCP7659
Subsystem of 1261059.4 (emmamglass/bacterialvaginosis_interactions), a genome-scale metabolic model of Gardnerella pickettii JCP7659. It holds 4 reactions and 4 genes.
The model file names no subsystems; reactions are grouped by the subsystem or pathway that their identifiers have in BiGG, VMH, KEGG or MetaCyc, so a group may be only a fragment of its pathway.
Identifiers like gvh:HMPREF9231_0596 are KEGG genes, often of other species, which seem to stand in for this genome's matching genes.

1. NTP:pyruvate O2-phosphotransferase, EC 2.7.1.40
   NTP + Pyruvate ⇌ NDP + Phosphoenolpyruvate + H+  (cytosol)
   Genes: gvh:HMPREF9231_0596

2. Phosphoenolpyruvate Carboxylase, EC 4.1.1.31
   Phosphoenolpyruvate + H2O + CO2 ⇌ Oxaloacetate + Phosphate + H+  (cytosol)
   Genes: gvg:HMPREF0421_20155

3. Pyruvate Formate Lyase, EC 2.3.1.54
   CoA + Pyruvate ⇌ Acetyl-CoA + Formate  (cytosol)
   Genes: gvg:HMPREF0421_20633

4. Glyoxalase Ii, EC 3.1.2.6
   (R)-S-Lactoylglutathione + H2O ⇌ D-Lactate + GSH + H+  (cytosol)
   Genes: ptt:VY86_02615